allComparisonData (diCenzo-GC/Tn-Core): Glutathione metabolism
Organism: an organism or community that the file does not name
3 reactions and 4 genes.
The model file names no subsystems; reactions are grouped by the subsystem or pathway that their identifiers have in BiGG, VMH, KEGG or MetaCyc, so a group may be only a fragment of its pathway.

- ATP + L-Glutamate + L-Cysteine => ADP + Phosphate + H+ + gamma-Glutamylcysteine in the cytosol. Glutamate--cysteine ligase (EC 6.3.2.2), encoded by smc00825. PROTEIN_ASSOCIATION:GshA;KEGG_RID:R00894;PROTEIN_CLASS:6.3.2.2;SUPPORT_LEVEL:Experimental;REFERENCES:Harrison et al 2005; This study
- ATP + Glycine + gamma-Glutamylcysteine => ADP + Phosphate + GSH + H+ in the cytosol. Glutathione synthase (EC 6.3.2.3), encoded by smc00419 or smb21586. PROTEIN_ASSOCIATION:(GshB1 or GshB2);KEGG_RID:R00497;PROTEIN_CLASS:6.3.2.3;SUPPORT_LEVEL:Experimental but incomplete;REFERENCES:Harrison et al 2005; This study;One study presented experimental evidence that mutation of the chromosomal gshB1 gene prevented glutathionine biosynthesis, consistent with GshB1 being the only functional protein.  However, in this TnSeq study, gshB1 only appeared to be an essential protein in the absence of pSymA and pSymB, consistent with GshB1 and GshB2 both having this activity.
- NADP + 2 GSH <=> NADPH + H+ + Oxidized glutathione in the cytosol. Glutathione reductase (EC 1.6.4.2, 1.8.1.7), encoded by smc00154. PROTEIN_ASSOCIATION:Gor;KEGG_RID:R00115;PROTEIN_CLASS:1.8.1.7;SUPPORT_LEVEL:Experimental;REFERENCES:This study

Genes: smc00825, smc00419, smb21586, smc00154